Alternate carbon metabolism in Saccharomyces cerevisiae S288C
Subsystem of Model Exported from COBRA Toolbox (hongzhonglu/yeast_GEM_multi_omics_analysis), a genome-scale metabolic model of Saccharomyces cerevisiae S288C. It holds 6 reactions and 2 genes.

1. S-formylglutathione hydralase
   H2O + S-formylglutathione -> formate + glutathione + H+  (cytoplasm)
   Genes: YJL068C
   Note: rxnDirection curated (PR #227)

2. 4-nitrophenyl phosphate phosphohydrolase
   H2O + 4-nitrophenyl phosphate <-> H+ + phosphate + 4-nitrophenol  (cytoplasm)
   Genes: PHO13
   Note: added after new annotation (PR #142)

3. beta-glucosidase (methyl-alpha-D-glucoside)
   H2O + methyl alpha-D-glucopyranoside <-> D-glucose + methanol  (cytoplasm)

4. arabinose reductase (D-arabinose)
   D-arabinose + H+ + NADPH -> NADP(+) + D-arabinitol  (cytoplasm)
   Note: added after the Biolog update (PR #149); D-arabinose_C Source

5. Carboxylic ester hydrolases
   acetate + H+ + Hydroquinone -> H2O + 4-hydroxyphenyl acetate  (cytoplasm)
   Note: metabolites observed in metabolomics data (PR #156)

6. 3-oxopropanoate carboxy-lyase
   H+ + 3-oxopropanoate -> acetaldehyde + carbon dioxide  (cytoplasm)
   Note: metabolites observed in metabolomics data (PR #156)

Genes: YJL068C, PHO13